One subsystem of Path2Models BMID000000141342, a genome-scale metabolic model of Caulobacter crescentus (strain ATCC 19089 / CB15): 26 reactions and 33 genes.
The model assigns no subsystems; reactions are grouped by the KEGG pathway of their KEGG reaction, so a group may be only a fragment of its pathway. Arrows are two-way because the pipeline did not curate directions.

1. succinyl-CoA:glycine C-succinyltransferase (decarboxylating), EC 2.3.1.37
   H(+) + glycine + succinyl-CoA(5-) <-> CoA + CO(2) + 5-aminolevulinate  (intracellular)
   Genes: CC_1355

2. 5-aminolevulinate hydro-lyase (adding 5-aminolevulinate and cyclizing; porphobilinogen-forming), EC 4.2.1.24
   H(+) + 2 H2O + porphobilinogen(1-) <-> 2 5-aminolevulinate  (intracellular)
   Genes: CC_1347 or MetaCyc_CC1347_MONOMER

3. (S)-4-Amino-5-oxopentanoate 4,5-aminomutase, EC 5.4.3.8
   5-aminolevulinate <-> (S)-4-amino-5-oxopentanoic acid zwitterion  (intracellular)
   Genes: CC_3139 or MetaCyc_CC3139_MONOMER

4. L-glutamate-semialdehyde: NADP+ oxidoreductase(L-glutamyl-tRNA(Glu)-forming), EC 1.2.1.70
   H(+) + NADPH + L-glutamyl-tRNA(Glu) <-> (S)-4-amino-5-oxopentanoic acid zwitterion + NADP(+) + tRNA(Glu)  (intracellular)

5. L-glutamate:tRNA(Glu) ligase (AMP-forming), EC 6.1.1.17, 6.1.1.24
   ATP + L-glutamate + tRNA(Glu) <-> diphosphate(3-) + AMP + L-glutamyl-tRNA(Glu)  (intracellular)
   Genes: CC_1905 or MetaCyc_CC1905_MONOMER

6. protoheme IX farnesyltransferase, EC 2.5.1.-
   H2O + heme b + Farnesyl diphosphate <-> diphosphate(3-) + ferroheme o  (intracellular)
   Genes: CC_3405 or MetaCyc_CC3405_MONOMER

7. R07412
   ferroheme o <-> heme a  (intracellular)
   Genes: CC_1374

8. R05222, EC 2.7.7.62
   H(+) + GTP + adenosylcobinamide phosphate(1-) <-> diphosphate(3-) + adenosylcobinamide-GDP  (intracellular)

9. R05223, EC 2.7.8.26
   H(+) + GMP(3-) + adenosylcobalamin <-> adenosylcobinamide-GDP + alpha-ribazole  (intracellular)

10. R04594, EC 3.1.3.73
   alpha-ribazole + phosphate <-> alpha-ribazole 5'-phosphate(2-) + H2O  (intracellular)

11. Nicotinate-nucleotide:dimethylbenzimidazole phospho-D-ribosyltransferase, EC 2.4.2.21
   H(+) + alpha-ribazole 5'-phosphate(2-) + nicotinate <-> 5,6-dimethylbenzimidazole + nicotinate beta-D-ribonucleotide  (intracellular)
   Genes: CC_1309 or MetaCyc_CC1309_MONOMER

12. coproporphyrinogen-III:S-adenosyl-L-methionine oxidoreductase(decarboxylating), EC 1.3.99.22
   2 CO(2) + 2 5'-deoxyadenosine + protoporphyrinogen(2-) + 2 L-methionine zwitterion <-> 2 S-adenosyl-L-methionine + coproporphyrinogen III(4-)  (intracellular)
   Genes: CC_0145 or CC_1411 or CC_0506 or MetaCyc_CC1411_MONOMER or MetaCyc_CC0145_MONOMER

13. S-adenosyl-L-methionine:uroporphyrin-III C-methyltransferase, EC 2.1.1.107
   H(+) + 2 S-adenosyl-L-homocysteine + dihydrosirohydrochlorin <-> 2 S-adenosyl-L-methionine + uroporphyrinogen III(8-)  (intracellular)
   Genes: CC_0618 or CC_1118

14. Uroporphyrinogen-III carboxy-lyase, EC 4.1.1.37
   4 H(+) + uroporphyrinogen III(8-) <-> 4 CO(2) + coproporphyrinogen III(4-)  (intracellular)
   Genes: CC_3763 or MetaCyc_CC3763_MONOMER

15. Coproporphyrinogen:oxygen oxidoreductase(decarboxylating), EC 1.3.3.3
   2 H(+) + dioxygen + coproporphyrinogen III(4-) <-> 2 CO(2) + 2 H2O + protoporphyrinogen(2-)  (intracellular)
   Genes: CC_0506 or CC_0145 or CC_1411 or MetaCyc_CC0506_MONOMER

16. Uroporphyrinogen I carboxy-lyase, EC 4.1.1.37
   4 H(+) + uroporphyrinogen I <-> 4 CO(2) + coproporphyrinogen I  (intracellular)
   Genes: CC_3763

17. protoporphyrinogen-IX:oxygen oxidoreductase, EC 1.3.3.4
   3 hydrogen peroxide + Protoporphyrin <-> protoporphyrinogen(2-) + 3 dioxygen  (intracellular)

18. protoheme ferro-lyase (protoporphyrin-forming), EC 4.99.1.1
   2 H(+) + heme b <-> Fe(2+) + Protoporphyrin  (intracellular)
   Genes: CC_3762 or MetaCyc_CC3762_MONOMER

19. S-Adenosyl-L-methionine:uroporphyrin-III C-methyltransferase, EC 4.99.1.4
   H(+) + 2 H(+) + siroheme <-> Fe(2+) + sirohydrochlorin  (intracellular)
   Genes: CC_0024 or MetaCyc_CC0618_MONOMER

20. S-Adenosyl-L-methionine:uroporphyrin-III C-methyltransferase, EC 1.3.1.76, 2.1.1.107
   H(+) + NADH(2-) + sirohydrochlorin <-> NAD(+) + dihydrosirohydrochlorin  (intracellular)
   Genes: CC_0024

21. porphobilinogen:(4-[2-carboxyethyl]-3-[carboxymethyl]pyrrol-2-yl)methyltransferase (hydrolysing), EC 2.5.1.61, 4.2.1.24, 4.3.1.8
   H2O + 4 porphobilinogen(1-) <-> 4 NH4(+) + preuroporphyrinogen(8-)  (intracellular)
   Genes: CC_0072

22. hydrogenobyrinic-acid-a,c-diamide:cobalt cobalt-ligase (ADP-forming), EC 6.6.1.2
   H2O + ATP + Co(2+) + hydrogenobyrinate a,c-diamide <-> 3 H(+) + ADP + phosphate + cob(II)yrinic acid a,c diamide(4-)  (intracellular)
   Genes: CC_0672 or CC_3021

23. R05225, EC 6.3.5.10
   4 H(+) + 4 ADP + adenosylcobyrate + 4 L-glutamate + 4 phosphate <-> adenosylcob(III)yrinate a,c-diamide + 4 H2O + 4 ATP + 4 L-glutamine zwitterion  (intracellular)
   Genes: CC_1751 or CC_2694 or MetaCyc_CC2694_MONOMER or MetaCyc_CC1751_MONOMER

24. ATP:cobinamide Cobeta-adenosyltransferase, EC 2.5.1.17
   H(+) + cob(I)inamide + ATP <-> triphosphate(4-) + adenosylcobinamide  (intracellular)

25. R05221, EC 2.7.1.156
   H(+) + ADP + adenosylcobinamide phosphate(1-) <-> ATP + adenosylcobinamide  (intracellular)

26. ATP:cob(I)alamin Co-beta-adenosyltransferase, EC 2.5.1.17
   H(+) + ATP + cob(I)alamin <-> triphosphate(4-) + adenosylcobalamin  (intracellular)

Genes: CC_1355, CC_0145, CC_1411, CC_0506, MetaCyc_CC1411_MONOMER, MetaCyc_CC0145_MONOMER, MetaCyc_CC0506_MONOMER, CC_3405, MetaCyc_CC3405_MONOMER, CC_3762, MetaCyc_CC3762_MONOMER, CC_3763, MetaCyc_CC3763_MONOMER, CC_0618, CC_1118, CC_0072, CC_1347, MetaCyc_CC1347_MONOMER, CC_3139, MetaCyc_CC3139_MONOMER, CC_1905, MetaCyc_CC1905_MONOMER, CC_0024, MetaCyc_CC0618_MONOMER, CC_0672, CC_3021, CC_1751, CC_2694, MetaCyc_CC2694_MONOMER, MetaCyc_CC1751_MONOMER, CC_1309, MetaCyc_CC1309_MONOMER, CC_1374

Subsystem: Porphyrin and chlorophyll metabolism